# De Novo Triacylglycerol Biosynthesis TG(8:0/16:0/a-25:0) (SMP0037240, PW038143)

Organism: Homo sapiens
Category: Metabolic

## Summary
A triglyceride (TG, triacylglycerol, TAG, or triacylglyceride) is an ester derived from glycerol and three fatty acids. Triglycerides are the main constituents of body fat in humans and other animals, as well as vegetable fat. They are also present in the blood to enable the bidirectional transference of adipose fat and blood glucose from the liver, and are a major component of human skin oils. (Wikipedia) De novo biosynthesis of triglycerides is also known as the phosphatidic acid pathway, and it is mainly associated with the liver and adipose tissue. All membrane-localized enzymes are coloured dark green in the image. First, dihydroxyacetone phosphate (or glycerone phosphate) from glycolysis is used by the cytosolic enzyme glycerol-3-phosphate dehydrogenase [NAD(+)] to synthesize sn-glycerol 3-phosphate. Second, the mitochondrial outer membrane enzyme glycerol-3-phosphate acyltransferase esterifies an acyl-group to the sn-1 position of sn-glycerol 3-phosphate to form 1-acyl-sn-glycerol 3-phosphate (lysophosphatidic acid or LPA). The next three steps are localized to the endoplasmic reticulum membrane. The enzyme 1-acyl-sn-glycerol-3-phosphate acyltransferase converts LPA into phosphatidic acid (1,2-diacyl-sn-glycerol 3-phosphate) by esterifying an acyl-group to the sn-2 position of the glycerol backbone. Next, magnesium-dependent phosphatidate phosphatase catalyzes the conversion of phosphatidic acid into diacylglycerol. Last, the enzyme diacylglycerol O-acyltransferase synthesizes triacylglycerol from diacylglycerol and a fatty acyl-CoA.

## Proteins
Glycerol-3-phosphate acyltransferase 1, mitochondrial (GPAM, Q9HCL2); Glycerol-3-phosphate dehydrogenase [NAD(+)], cytoplasmic (GPD1, P21695); 1-acyl-sn-glycerol-3-phosphate acyltransferase alpha (AGPAT1, Q99943); Diacylglycerol O-acyltransferase 1 (DGAT1, O75907); Phosphatidate phosphatase LPIN1 (LPIN1, Q14693)

## Metabolites
Anteisopentacosanoyl-CoA; Coenzyme A; DG(8:0/16:0/0:0); Dihydroxyacetone phosphate; Glycerol 3-phosphate; Hydrogen Ion; LPA(8:0/0:0); NAD; NADH; Octanoyl-CoA; PA(8:0/16:0); Palmityl-CoA; Phosphate; TG(8:0/16:0/a-25:0); Water

## Reactions and transport
1. NADH + Dihydroxyacetone phosphate + Hydrogen Ion => NAD + Glycerol 3-phosphate; catalysed by Glycerol-3-phosphate dehydrogenase [NAD(+)], cytoplasmic (GPD1)
2. Octanoyl-CoA + Glycerol 3-phosphate => Coenzyme A + LPA(8:0/0:0); catalysed by Glycerol-3-phosphate acyltransferase 1, mitochondrial (GPAM)
3. LPA(8:0/0:0) + Palmityl-CoA => Coenzyme A + PA(8:0/16:0); catalysed by 1-acyl-sn-glycerol-3-phosphate acyltransferase alpha (AGPAT1)
4. Water + PA(8:0/16:0) => DG(8:0/16:0/0:0) + Phosphate; catalysed by Phosphatidate phosphatase LPIN1 (LPIN1)
5. Anteisopentacosanoyl-CoA + DG(8:0/16:0/0:0) => Coenzyme A + TG(8:0/16:0/a-25:0); catalysed by Diacylglycerol O-acyltransferase 1 (DGAT1)

## Linked pathways
Glycolysis via Dihydroxyacetone phosphate

## References
PMID 18238778, PMID 21873652, PMID 16214399, PMID 8944226, PMID 24549054, PMID 7772607, PMID 14702039, PMID 17974005